Biosynthesis of nucleotide sugars - Parascardovia denticolens
KEGG pathway pdo01250
Organism: Parascardovia denticolens (Prokaryotes > Bacteria > Actinomycetota > Parascardovia)
Genes are placed on KEGG's reference pathway by orthology. The organism may not use every step.
Class: Pathway map

[UDP-MurNAc biosynthesis, Fru-6P => UDP-MurNAc (module M00995, complete in this genome)]
1. D-Fructose 6-phosphate => D-Glucosamine 6-phosphate. L-Glutamine + D-Fructose 6-phosphate <=> L-Glutamate + D-Glucosamine 6-phosphate (R00768, EC 2.6.1.16). Catalysed by glutamine---fructose-6-phosphate transaminase (isomerizing): PSDT_1055.
2. D-Glucosamine 6-phosphate => alpha-D-Glucosamine 1-phosphate. alpha-D-Glucosamine 1-phosphate <=> D-Glucosamine 6-phosphate (R02060, EC 5.4.2.10). Catalysed by phosphoglucosamine mutase: PSDT_1204.
3. alpha-D-Glucosamine 1-phosphate => N-Acetyl-alpha-D-glucosamine 1-phosphate. Acetyl-CoA + alpha-D-Glucosamine 1-phosphate <=> CoA + N-Acetyl-alpha-D-glucosamine 1-phosphate (R05332, EC 2.3.1.157). Catalysed by bifunctional UDP-N-acetylglucosamine pyrophosphorylase / glucosamine-1-phosphate N-acetyltransferase: PSDT_0527.
4. N-Acetyl-alpha-D-glucosamine 1-phosphate => UDP-N-acetyl-alpha-D-glucosamine. UTP + N-Acetyl-alpha-D-glucosamine 1-phosphate <=> Diphosphate + UDP-N-acetyl-alpha-D-glucosamine (R00416, EC 2.7.7.23). Catalysed by bifunctional UDP-N-acetylglucosamine pyrophosphorylase / glucosamine-1-phosphate N-acetyltransferase: PSDT_0527.
5. UDP-N-acetyl-alpha-D-glucosamine => UDP-N-acetyl-3-(1-carboxyvinyl)-D-glucosamine. Phosphoenolpyruvate + UDP-N-acetyl-alpha-D-glucosamine <=> UDP-N-acetyl-3-(1-carboxyvinyl)-D-glucosamine + Orthophosphate (R00660, EC 2.5.1.7). Catalysed by UDP-N-acetylglucosamine 1-carboxyvinyltransferase: PSDT_0258.
6. UDP-N-acetyl-3-(1-carboxyvinyl)-D-glucosamine => UDP-N-acetylmuramate. UDP-N-acetylmuramate + NAD+ <=> UDP-N-acetyl-3-(1-carboxyvinyl)-D-glucosamine + NADH + H+ (R03191, EC 1.3.1.98). Catalysed by UDP-N-acetylmuramate dehydrogenase: PSDT_1237. Alternatively: UDP-N-acetylmuramate + NADP+ <=> UDP-N-acetyl-3-(1-carboxyvinyl)-D-glucosamine + NADPH + H+ (R03192, EC 1.3.1.98). Catalysed by UDP-N-acetylmuramate dehydrogenase: PSDT_1237.

[UDP-Glc biosynthesis, Glc => UDP-Glc (module M00549, complete in this genome)]
1. alpha-D-Glucose => alpha-D-Glucose 6-phosphate. ATP + alpha-D-Glucose <=> ADP + alpha-D-Glucose 6-phosphate (R01786, EC 2.7.1.2). Catalysed by glucokinase: PSDT_0729. Alternatively: Polyphosphate + alpha-D-Glucose <=> Polyphosphate + alpha-D-Glucose 6-phosphate (R02189, EC 2.7.1.63). Catalysed by polyphosphate glucokinase: PSDT_0990.
2. alpha-D-Glucose 6-phosphate => D-Glucose 1-phosphate. D-Glucose 1-phosphate <=> alpha-D-Glucose 6-phosphate (R00959, EC 5.4.2.2). Catalysed by phosphoglucomutase: PSDT_1019.
3. D-Glucose 1-phosphate => UDP-glucose. UTP + D-Glucose 1-phosphate <=> Diphosphate + UDP-glucose (R00289, EC 2.7.7.9). Catalysed by UTP--glucose-1-phosphate uridylyltransferase: PSDT_0796.

[UDP-Gal biosynthesis, Gal => UDP-Gal (module M00554, complete in this genome)]
1. alpha-D-Galactose => alpha-D-Galactose 1-phosphate. ATP + alpha-D-Galactose <=> ADP + alpha-D-Galactose 1-phosphate (R01092, EC 2.7.1.6). Catalysed by galactokinase: PSDT_1184.
2. alpha-D-Galactose 1-phosphate => UDP-alpha-D-galactose. UDP-glucose + alpha-D-Galactose 1-phosphate <=> D-Glucose 1-phosphate + UDP-alpha-D-galactose (R00955, EC 2.7.7.12). Catalysed by UDPglucose--hexose-1-phosphate uridylyltransferase: PSDT_1185.

[UDP-Galf biosynthesis, UDP-Glc => UDP-Galf (module M01004, complete in this genome)]
1. UDP-glucose <=> UDP-alpha-D-galactose (R00291, EC 5.1.3.2). Catalysed by UDP-glucose 4-epimerase: PSDT_1131.
2. UDP-alpha-D-galactose <=> UDP-alpha-D-galactofuranose (R00505, EC 5.4.99.9). Catalysed by UDP-galactopyranose mutase: PSDT_0239.

[GDP-Man biosynthesis, Fru-6P => GDP-Man (module M01000, partly present)]
1. D-Fructose 6-phosphate <=> D-Mannose 6-phosphate. D-Mannose 6-phosphate <=> D-Fructose 6-phosphate (R00772, EC 5.3.1.8). Catalysed by mannose-6-phosphate isomerase: PSDT_1138.
2. D-Mannose 6-phosphate => D-Mannose 1-phosphate. Reaction R01818. No gene is listed for this step.
3. D-Mannose 1-phosphate => GDP-mannose. GTP + D-Mannose 1-phosphate <=> Diphosphate + GDP-mannose (R00885, EC 2.7.7.13). Catalysed by mannose-1-phosphate guanylyltransferase: PSDT_0221.

[Further reactions]
dTDP-glucose => dTDP-4-oxo-6-deoxy-D-glucose. dTDP-glucose <=> dTDP-4-oxo-6-deoxy-D-glucose + H2O (R06513, EC 4.2.1.46). Catalysed by dTDP-glucose 4,6-dehydratase: PSDT_0241.
UDP-glucuronate => UDP-D-xylose. UDP-glucuronate <=> UDP-D-xylose + CO2 (R01384, EC 4.1.1.35). Catalysed by UDP-glucuronate decarboxylase: PSDT_0215.
D-Glucose 1-phosphate => ADP-glucose. ATP + D-Glucose 1-phosphate <=> Diphosphate + ADP-glucose (R00948, EC 2.7.7.27). Catalysed by glucose-1-phosphate adenylyltransferase: PSDT_0860.
alpha-D-Glucose 6-phosphate <=> D-Fructose 6-phosphate (R13199, EC 5.3.1.9). Catalysed by glucose-6-phosphate isomerase: PSDT_0222.
UDP-L-arabinose <=> UDP-L-arabinofuranose (R09009, EC 5.4.99.9). Catalysed by UDP-galactopyranose mutase: PSDT_0239.
D-Fructose => D-Fructose 6-phosphate. ATP + D-Fructose <=> ADP + D-Fructose 6-phosphate (R00760, EC 2.7.1.4). Catalysed by fructokinase: PSDT_0641, PSDT_0670.

[Modules complete in this genome]
UDP-Glc biosynthesis, Glc => UDP-Glc (M00549)
UDP-Gal biosynthesis, Gal => UDP-Gal (M00554)
UDP-GlcNAc biosynthesis, prokaryotes, Fru-6P => UDP-GlcNAc (M00909)
UDP-MurNAc biosynthesis, Fru-6P => UDP-MurNAc (M00995)
UDP-Galf biosynthesis, UDP-Glc => UDP-Galf (M01004)
